Retinol metabolism in Laribacter hongkongensis (strain HLHK9)
Subsystem of Path2Models BMID000000141110, a genome-scale metabolic model of Laribacter hongkongensis (strain HLHK9). It holds 3 reactions and 3 genes.
The model assigns no subsystems; reactions are grouped by the KEGG pathway of their KEGG reaction, so a group may be only a fragment of its pathway. Arrows are two-way because the pipeline did not curate directions.

- H(+) + NADH(2-) + retinal ⇌ all-trans-retinol + NAD(+) in the intracellular. retinol:NAD+ oxidoreductase (EC 1.1.1.1, 1.1.1.105), encoded by LHK_02379.
- H(+) + retinal + NADPH ⇌ all-trans-retinol + NADP(+) in the intracellular. retinol: NADP+ oxidoreductase (EC 1.1.1.-, 1.1.1.105, 1.1.1.300), encoded by LHK_02379.
- H2O + all-trans-retinyl palmitate ⇌ H(+) + palmitate + all-trans-retinol in the intracellular. retinyl-palmitate palmitohydrolase (EC 3.1.1.-, 3.1.1.1, 3.1.1.13, 3.1.1.21, 3.1.1.3, 3.1.1.64), encoded by MetaCyc_GHO5_1745_MONOMER or MetaCyc_GHO5_3175_MONOMER.